MetaCyc:4-aminobenzoate biosynthesis I in an organism or community that the file does not name
Subsystem of Model Exported from COBRA Toolbox (emilpaulitz/PCM), a genome-scale metabolic model of an organism or community that the file does not name. It holds 3 reactions and 5 genes.

1. chorismate:L-glutamine aminotransferase; 2.6.1.85
   Glutamine + H+, proton + Chorismate + 10.8698 prot_G00644 -> Glutamate + 4-Amino-4-deoxychorismate  (chloroplast)
   Genes: ATN13_2G28130

2. 4-amino-4-deoxychorismate pyruvate-lyase; 4.1.3.38
   4-Amino-4-deoxychorismate + 1.6465 prot_A0A1I9LMN9 + 1.46444 prot_G00471 + 0.6347 prot_G01268 -> Pyruvate + H+, proton + 4-Aminobenzoate; p-ABA  (chloroplast)
   Genes: At3g55870 and ATN13_2G28880 and ATN13_5G56810

3. 4-amino-4-deoxychorismate pyruvate-lyase; 4.1.3.38
   4-Amino-4-deoxychorismate + 1.46444 prot_G00471 + 0.6347 prot_G01268 + 1.65747 prot_P32068 -> Pyruvate + H+, proton + 4-Aminobenzoate; p-ABA  (chloroplast)
   Genes: At5g05730 and ATN13_2G28880 and ATN13_5G56810